Lactobacillus sp. UMNPBX16 (Tjmoutinho/Lactobacillus), a genome-scale metabolic model of Lactobacillus sp. UMNPBX16: subsystems with one or two reactions
The model file names no subsystems; reactions are grouped by the subsystem or pathway that their identifiers have in BiGG, VMH, KEGG or MetaCyc, so a group may be only a fragment of its pathway.

Limonene and pinene degradation
- H2O + NAD + trans-2-Methyl-5-isopropylhexa-2,5-dienal ⇌ NADH + 2 H+ + trans-2-Methyl-5-isopropylhexa-2,5-dienoic acid in the cytosol. trans-2-Methyl-5-isopropylhexa-2,5-dienal dehydrogenase (EC 1.2.1.-), encoded by 2042031_._3_._peg_._1498.
- H2O + NAD + cis-2-Methyl-5-isopropylhexa-2,5-dienal ⇌ NADH + 2 H+ + cis-2-Methyl-5-isopropylhexa-2,5-dienoic acid in the cytosol. cis-2-Methyl-5-isopropylhexa-2,5-dienal dehydrogenase (EC 1.2.1.-), encoded by 2042031_._3_._peg_._1498.

S-adenosyl-L-methionine cycle I
- S-Ribosylhomocysteine → Homocysteine + 4-5-dihydroxy-2-3-pentanedione in the cytosol. S-ribosylhomocysteine lyase (EC 4.4.1.21), encoded by 2042031_._3_._peg_._563.

Methane metabolism
- ATP + D-fructose-6-phosphate ⇌ ADP + H+ + D-fructose-1,6-bisphosphate in the cytosol. ATP:D-fructose-6-phosphate 1-phosphotransferase (EC 2.7.1.11), encoded by 2042031_._3_._peg_._2016 or (2042031_._3_._peg_._1682 or 2042031_._3_._peg_._1683).
- D-fructose-1,6-bisphosphate ⇌ Glycerone-phosphate + Glyceraldehyde3-phosphate in the cytosol. D-fructose-1,6-bisphosphate D-glyceraldehyde-3-phosphate-lyase (glycerone-phosphate-forming) (EC 4.1.2.13), encoded by 2042031_._3_._peg_._1433.

(aminomethyl)phosphonate degradation
- H2O + PPi → 2 Phosphate + H+ in the cytosol. diphosphate phosphohydrolase (EC 3.6.1.1), encoded by 2042031_._3_._peg_._2066.

beta-Alanine metabolism
- H2O + N-Acetyl-beta-alanine ⇌ Acetate + beta-Alanine in the cytosol. N-Acetyl-beta-alanine amidohydrolase (EC 3.5.1.21), encoded by 2042031_._3_._peg_._1905.

Phosphonate and phosphinate metabolism
- CTP + Ciliatine ⇌ PPi + H+ + CMPciliatine in the cytosol. CTP:ethanolamine-phosphate cytidylyltransferase (EC 2.7.7.14), encoded by 2042031_._3_._peg_._373.

Taurine and hypotaurine metabolism
- ATP + Acetate ⇌ ADP + Acetylphosphate in the cytosol. ATP:acetate phosphotransferase (EC 2.7.2.1, 2.7.2.15), encoded by 2042031_._3_._peg_._1401 or 2042031_._3_._peg_._258 or 2042031_._3_._peg_._643.
- Phosphate + Acetyl-CoA ⇌ CoA + Acetylphosphate in the cytosol. acetyl-CoA:phosphate acetyltransferase (EC 2.3.1.8), encoded by 2042031_._3_._peg_._291.

pyruvate fermentation to opines
- H2O + NAD + beta-Alanopine ⇌ NADH + Pyruvate + H+ + beta-Alanine in the cytosol. N-(D-1-carboxyethyl)-beta-alanine:NAD+ oxidoreductase (beta-alanine-forming) (EC 1.5.1.26), encoded by 2042031_._3_._peg_._1962.

Phenylalanine metabolism
- NAD + CoA + Acetaldehyde ⇌ NADH + Acetyl-CoA + H+ in the cytosol. acetaldehyde:NAD+ oxidoreductase (CoA-acetylating) (EC 1.2.1.10), encoded by 2042031_._3_._peg_._413.
- L-Phenylalanine + H+ → CO2 + Phenethylamine in the cytosol. L-phenylalanine carboxy-lyase (phenylethylamine-forming) (EC 4.1.1.28, 4.1.1.53), encoded by 2042031_._3_._peg_._1692.

Fatty Acid Degradation
- 2 Acetyl-CoA ⇌ CoA + Acetoacetyl-CoA in the cytosol. Acetyl-CoA:acetyl-CoA C-acetyltransferase (EC 2.3.1.9), encoded by 2042031_._3_._peg_._451 or 2042031_._3_._peg_._451.
- NAD + 1-Alcohol ⇌ NADH + H+ + RCHO in the cytosol. primary_alcohol:NAD+ oxidoreductase (EC 1.1.1.1, 1.1.1.71), encoded by 2042031_._3_._peg_._413.

L-proline biosynthesis II (from arginine)
- H2O + 2 H+ + Citrulline ⇌ CO2 + NH3 + Ornithine in the cytosol. L-Citrulline N5-carbamoyldihydrolase (EC 3.5.1.20), encoded by 2042031_._3_._peg_._1522.

poly(ribitol phosphate) wall teichoic acid biosynthesis I (B. subtilis)
- UDP-N-acetyl-D-mannosamine + Undecaprenyl diphospho N-acetyl-glucosamine ⇌ UDP + N-Acetyl-beta-D-mannosaminyl-1,4-N-acetyl-D- glucosaminyldiphosphoundecaprenol in the cytosol. UDP-N-acetyl-D-mannosamine:N-acetyl-beta-D-glucosaminyldiphosphoundecaprenol beta-1,4-N-acetylmannosaminyltransferase (EC 2.4.1.187), encoded by 2042031_._3_._peg_._40.

Steroid biosynthesis
- S-Adenosyl-L-methionine + Cycloartenol ⇌ S-Adenosyl-homocysteine + H+ + 24-Methylenecycloartanol in the cytosol. rxn07312 (EC 2.1.1.41), encoded by 2042031_._3_._peg_._1961.
- S-Adenosyl-L-methionine + Zymosterol ⇌ S-Adenosyl-homocysteine + H+ + Fecosterol in the cytosol. S-Adenosyl-L-methionine:zymosterol C-methyltransferase (EC 2.1.1.41), encoded by 2042031_._3_._peg_._1961.

fructan biosynthesis
- 2 Sucrose ⇌ D-Glucose + 1F-beta-D-Fructosylsucrose in the cytosol. sucrose:sucrose 1'-beta-D-fructosyltransferase (EC 2.4.1.99), encoded by 2042031_._3_._peg_._38.

glycerol degradation I
- Glycerol [cytosol] ⇌ Glycerol [extracellular]. glycerol transport in/out via diffusion reversible, encoded by 2042031_._3_._peg_._1334 or 2042031_._3_._peg_._1454.

citrate lyase activation
- ATP + Dephospho-CoA ⇌ Adenine + 2'-(5''-triphosphoribosyl)-3'-dephospho-CoA in the cytosol. ATP:3'-dephospho-CoA 5-triphosphoribosyltransferase (EC 2.4.2.52, 2.7.8.25), encoded by 2042031_._3_._peg_._241.

Clavulanic acid biosynthesis
- L-Arginine + Glyceraldehyde3-phosphate ⇌ Phosphate + H+ + L-N2-(2-Carboxyethyl)arginine in the cytosol. rxn03762 (EC 2.5.1.66), encoded by 2042031_._3_._peg_._105.

Carbon fixation in photosynthetic organisms
- Sedoheptulose 1,7-bisphosphate ⇌ Glycerone-phosphate + D-Erythrose4-phosphate in the cytosol. Sedoheptulose 1,7-bisphosphate D-glyceraldehyde-3-phosphate-lyase (EC 4.1.2.-, 4.1.2.13), encoded by 2042031_._3_._peg_._1433.
- Phosphate + D-fructose-6-phosphate → H2O + Acetylphosphate + D-Erythrose4-phosphate in the cytosol. D-fructose-6-phosphate D-erythrose-4-phosphate-lyase (adding phosphate; acetyl-phosphate-forming) (EC 4.1.2.22), encoded by 2042031_._3_._peg_._476.

Synthesis and degradation of ketone bodies
- H2O + Acetyl-CoA + Acetoacetyl-CoA → CoA + H+ + HMG-CoA in the cytosol. acetyl-CoA:acetoacetyl-CoA C-acetyltransferase (thioester-hydrolysing, carboxymethyl-forming) (EC 2.3.3.10, 4.1.3.5), encoded by 2042031_._3_._peg_._449.

Ether lipid metabolism
- CMP + 2 H+ + Plasmenylethanolamine ⇌ CDPethanolamine + 1-Alkenyl-2-acylglycerol in the cytosol. rxn07261 (EC 2.7.8.1), encoded by 2042031_._3_._peg_._194.
- CDPethanolamine + 1-Alkyl-2-acylglycerol ⇌ CMP + 2 H+ + 1-Alkyl-2-acylglycerophosphoethanolamine in the cytosol. CDPethanolamine:1-alkyl-2-acylglycerol ethanolaminephosphotransferase (EC 2.7.8.1), encoded by 2042031_._3_._peg_._194.

succinoglycan biosynthesis
- UDP-galactose + Undecaprenylphosphate ⇌ UMP + alpha-D-Galactosyl-diphosphoundecaprenol in the cytosol. UDP galactose:undecaprenyl-phosphate galactose phosphotransferase (EC 2.7.8.6), encoded by 2042031_._3_._peg_._1574.

Polycyclic aromatic hydrocarbon degradation
- H2O + NAD + 1-Hydroxy-2-naphthaldehyde ⇌ NADH + 2 H+ + 1-Hydroxy-2-naphthoate in the cytosol. rxn03921 (EC 1.2.1.-), encoded by 2042031_._3_._peg_._1498.
- H2O + NAD + o-Formylbenzoic acid ⇌ NADH + 2 H+ + Phthalate in the cytosol. 2-formylbenzoate:NAD+ oxidoreductase (EC 1.2.1.78), encoded by 2042031_._3_._peg_._1498.

Lysine degradation
- 2-Oxo-6-aminocaproate → H2O + H+ + delta1-Piperideine-2-carboxylate in the cytosol. 6-Amino-2-oxohexanoate cyclation, no gene assigned.

Flavone and flavonol biosynthesis
- S-Adenosyl-L-methionine + Apigenin ⇌ S-Adenosyl-homocysteine + H+ + Acacetin in the cytosol. S-Adenosyl-L-methionine:5,7,4'-trihydroxyflavone 4'-O-methyltransferase (EC 2.1.1.75), encoded by 2042031_._3_._peg_._1302.

Butanoate metabolism
- ACTN ⇌ (S)-Acetoin in the cytosol. (R)-Acetoin racemase (EC 5.1.2.4), encoded by 2042031_._3_._peg_._1155 or 2042031_._3_._peg_._655 or 2042031_._3_._peg_._656.

rubber biosynthesis
- Isopentenyldiphosphate + Farnesyldiphosphate → PPi + H+ + trans,trans,cis-Geranylgeranyl diphosphate in the cytosol. Farnesyl diphosphate:Isopentenyl diphosphate farnesyl cistransferase (EC 2.5.1.-), encoded by 2042031_._3_._peg_._1295.

Nitrogen metabolism
- H2O + NADP + Nitrite ⇌ NADPH + H+ + Nitrate in the cytosol. nitrite:NADP+ oxidoreductase (EC 1.7.1.2, 1.7.1.3), encoded by 2042031_._3_._peg_._515.

sophoraflavanone G biosynthesis
- DMAPP + Leachianone G ⇌ PPi + H+ + Sophoraflavanone G in the cytosol. dimethylallyl-diphosphate:leachianone-G 2''-dimethylallyltransferase (EC 2.5.1.71), encoded by 2042031_._3_._peg_._1320.

glycerol degradation V
- Phosphoenolpyruvate + Glycerone ⇌ Pyruvate + Glycerone-phosphate in the cytosol. Phosphoenolpyruvate:glycerone phosphotransferase (EC 2.7.1.121), encoded by 2042031_._3_._peg_._1333 or 2042031_._3_._peg_._1333 or 2042031_._3_._peg_._1332 or 2042031_._3_._peg_._1331.

heterolactic fermentation
- NAD + 6-Phospho-D-gluconate ⇌ NADH + CO2 + D-Ribulose5-phosphate in the cytosol. rxn11040 (EC 1.1.1.343, 1.1.1.44), encoded by 2042031_._3_._peg_._768.

ATP biosynthesis
- ADP [cytosol] + Phosphate [cytosol] + 4 H+ [extracellular] ⇌ H2O [cytosol] + ATP [cytosol] + 3 H+ [cytosol]. F(1)-ATPase (EC 3.6.3.14, 7.1.2.2), encoded by 2042031_._3_._peg_._233 and 2042031_._3_._peg_._234 and 2042031_._3_._peg_._235 and 2042031_._3_._peg_._236 and 2042031_._3_._peg_._237.

D-Alanine metabolism
- L-Alanine ⇌ D-Alanine in the cytosol. alanine racemase (EC 5.1.1.1), encoded by 2042031_._3_._peg_._992 or 2042031_._3_._peg_._587.
- ATP + 2 D-Alanine → ADP + Phosphate + H+ + Ala-Ala in the cytosol. D-AlanineD-Alanine ligase (ADP-forming) (EC 6.3.2.4), no gene assigned.

Citrate cycle (TCA cycle)
- L-Malate ⇌ H2O + Fumarate in the cytosol. (S)-malate hydro-lyase (fumarate-forming) (EC 4.2.1.2), encoded by 2042031_._3_._peg_._1968.

Lipopolysaccharide biosynthesis
- CTP + KDO → PPi + H+ + CMP-KDO in the cytosol. CTP:3-deoxy-D-manno-octulosonate cytidylyltransferase (EC 2.7.7.38), encoded by 2042031_._3_._peg_._1294.

superpathway of methylglyoxal degradation
- D-Lactate + Ubiquinone-8 → Pyruvate + Ubiquinol-8 in the cytosol. D-lactate dehydrogenase (EC 1.1.-.-, 1.1.2.4, 1.1.5.-), encoded by 2042031_._3_._peg_._1229.

aerobic respiration I (cytochrome c)
- NADH + H+ + Ubiquinone-8 → NAD + Ubiquinol-8 in the cytosol. dihydronicotinamide adenine dinucleotide-coenzyme Q reductase (EC 1.6.5.2, 1.6.5.3, 1.6.5.9), encoded by 2042031_._3_._peg_._1420.

dibenzothiophene desulfurization
- H2O + 2'-Hydroxybiphenyl-2-sulfinate ⇌ Sulfite + 2-Biphenylol in the cytosol. 2'-hydroxybiphenyl-2-sulfinate sulfohydrolase (EC 3.13.1.3), encoded by 2042031_._3_._peg_._641.

lactose degradation II
- H2O + 3-Ketolactose ⇌ beta-D-Glucose + 3-Keto-beta-D-galactose in the cytosol. 3-Ketolactose galactohydrolase (EC 3.2.1.23), encoded by 2042031_._3_._peg_._1367 or 2042031_._3_._peg_._1373.

Carotenoid biosynthesis
- Violaxanthin ⇌ Neoxanthin in the cytosol. violaxanthin-neoxanthin isomerase (epoxide-opening) (EC 5.3.99.9), encoded by 2042031_._3_._peg_._1038 or 2042031_._3_._peg_._917.
- 9'-cis-Neoxanthin ⇌ 9-cis-Violaxanthin in the cytosol. violaxanthin-neoxanthin isomerase (epoxide-opening) (EC 5.3.99.9), encoded by 2042031_._3_._peg_._1038 or 2042031_._3_._peg_._917.

Cyanoamino acid metabolism
- (Z)-Phenylacetaldehyde oxime ⇌ H2O + Benzyl cyanide in the cytosol. (Z)-phenylacetaldehyde-oxime hydro-lyase (EC 4.99.1.7), encoded by 2042031_._3_._peg_._992.

Metabolism of xenobiotics by cytochrome P450
- NADH + H+ + Chloral hydrate ⇌ H2O + NAD + Trichloroethanol in the cytosol. Trichloroethanol:NAD+ oxidoreductase (EC 1.1.1.1), encoded by 2042031_._3_._peg_._413.

Glycerolipid metabolism
- ATP + Glycerol ⇌ ADP + H+ + Glycerol-3-phosphate in the cytosol. ATP:glycerol 3-phosphotransferase (EC 2.7.1.30), encoded by 2042031_._3_._peg_._646.
- NAD + Glycerol ⇌ NADH + H+ + D-Glyceraldehyde in the cytosol. Glycerol:NAD+ oxidoreductase (EC 1.1.1.-, 1.1.1.1, 1.1.1.21), encoded by 2042031_._3_._peg_._413.

Glycosphingolipid biosynthesis - ganglio series
- CMP-N-acetylneuraminate + GM3 ⇌ CMP + H+ + GD3 in the cytosol. CMP-N-acetylneuraminate:alpha-N-acetylneuraminyl-2,3-beta-D-galactoside alpha-2,8-N-acetylneuraminyltransferase (EC 2.4.99.8), encoded by 2042031_._3_._peg_._1167.
- H2O + GM1 ⇌ Galactose + GM2 in the cytosol. D-Galactosyl-N-acetyl-D-galactosaminyl-(N-acetylneuraminyl)-D- galactosyl-D-glucosylceramide galactohydrolase (EC 3.2.1.23), encoded by 2042031_._3_._peg_._1367 or 2042031_._3_._peg_._1373.

Benzoate degradation
- H+ + 4-Carboxymuconolactone → CO2 + 3-oxoadipate-enol-lactone in the cytosol. 4-Carboxymuconolactone carboxy-lyase (EC 4.1.1.44), encoded by 2042031_._3_._peg_._1604.
- H2O + NAD + CO2 + Quinol → NADH + O2 + 2 H+ + 4-Hydroxybenzoate in the cytosol. 4-hydroxybenzoate,NADH:oxygen oxidoreductase (1-hydroxylating, decarboxylating) (EC 1.14.13.64), no gene assigned.

L-methionine salvage from L-homocysteine
- Homocysteine + S-Methyl-L-methionine ⇌ 2 L-Methionine + H+ in the cytosol. S-methylmethionine homocysteine transmethylase (EC 2.1.1.10), encoded by 2042031_._3_._peg_._1773.

vicianin bioactivation
- Mandelonitrile + Vicianose ⇌ H2O + (R)-Vicianin in the cytosol. rxn02604 (EC 3.2.1.119), encoded by 2042031_._3_._peg_._668.

L-lysine biosynthesis V
- NADPH + H+ + N2-Acetyl-L-aminoadipyl-delta-phosphate → NADP + Phosphate + N2-Acetyl-L-aminoadipate semialdehyde in the cytosol. rxn04658 (EC 1.2.1.-), encoded by 2042031_._3_._peg_._1498.

Drug metabolism - other enzymes
- H2O + H+ + 5'-Deoxy-5-fluorocytidine ⇌ NH3 + Doxifluridine in the cytosol. 5'-deoxy-5-fluorocytidine aminohydrolase (EC 3.5.4.5), encoded by 2042031_._3_._peg_._1170.

C5-Branched dibasic acid metabolism
- CO2 + 2-Oxobutyrate ⇌ H+ + Methyloxaloacetate in the cytosol. methyloxaloacetate carboxy-lyase (2-oxobutanoate-forming) (EC 4.1.1.3), encoded by 2042031_._3_._peg_._2096.

sedoheptulose bisphosphate bypass
- ATP + Sedoheptulose7-phosphate ⇌ ADP + H+ + Sedoheptulose 1,7-bisphosphate in the cytosol. ATP:Sedoheptulose 7-phosphate 1-phosphotransferase (EC 2.7.1.11), encoded by 2042031_._3_._peg_._2016 or (2042031_._3_._peg_._1682 or 2042031_._3_._peg_._1683).

pentose phosphate pathway (oxidative branch) I
- NADP + D-glucose-6-phosphate ⇌ NADPH + H+ + 6-phospho-D-glucono-1-5-lactone in the cytosol. D-glucose-6-phosphate:NADP+ 1-oxidoreductase (EC 1.1.1.363, 1.1.1.49), encoded by 2042031_._3_._peg_._848.

Folate biosynthesis
- ATP + L-Glutamate + Dihydropteroate → ADP + Phosphate + H+ + Dihydrofolate in the cytosol. 7,8-dihydropteroate:L-glutamate ligase (ADP-forming) (EC 6.3.2.12, 6.3.2.17), encoded by 2042031_._3_._peg_._206 and 2042031_._3_._peg_._206.
- ATP + L-Glutamate + Tetrahydrofolate → ADP + Phosphate + H+ + THF-L-glutamate in the cytosol. Tetrahydrofolate:L-glutamate gamma-ligase (ADP-forming) (EC 6.3.2.17), encoded by 2042031_._3_._peg_._206 and 2042031_._3_._peg_._206.

superpathway of pentose and pentitol degradation
- D-Arabinonate ⇌ H2O + 2-Dehydro-3-deoxy-D-xylonate in the cytosol. D-Arabinonate hydro-lyase (EC 4.2.1.5), encoded by 2042031_._3_._peg_._14 or 2042031_._3_._peg_._419.

Valine, leucine and isoleucine biosynthesis
- H2O + NAD + L-Isoleucine → NADH + NH3 + H+ + 3MOP in the cytosol. L-Isoleucine:NAD+ oxidoreductase(deaminating) (EC 1.4.1.9), no gene assigned.

superpathway of chorismate metabolism
- 1-4-Dihydroxy-2-naphthoate + Farnesylfarnesylgeraniol → CO2 + PPi + 2-Demethylmenaquinol 8 in the cytosol. 1,4-dihydroxy-2-naphthoate octaprenyltransferase (EC 2.5.1.74), no gene assigned.
- S-Adenosyl-L-methionine + 2-Demethylmenaquinol 8 → S-Adenosyl-homocysteine + H+ + Menaquinol 8 in the cytosol. S-adenosylmethione:2-demthylmenaquinole methyltransferase (menaquinone 8) (EC 2.1.1.163), no gene assigned.

L-leucine degradation I
- NAD + CoA + 4MOP → NADH + CO2 + Isovaleryl-CoA in the cytosol. 4-methyl-2-oxopentanoate:NAD+ oxidoreductase (CoA-mehtylpropanoylating) (EC 1.2.1.25), no gene assigned.

Fatty acid biosynthesis
- CoA + CO2 + Acetoacetyl-ACP → Acetyl-CoA + Malonyl-acyl-carrierprotein- in the cytosol. FabH (EC 2.3.1.180), no gene assigned.

L-isoleucine degradation I
- NAD + CoA + 3MOP → NADH + CO2 + 2-Methylbutyryl-CoA in the cytosol. (S)-3-methyl-2-oxopentanoate:NAD+ 2-oxidoreductase (CoA-methylbutanoylating) (EC 1.2.1.-, 1.2.1.25), no gene assigned.

heptadecane biosynthesis
- ATP + ocdca + ACP → PPi + AMP + 2 H+ + Octadecanoyl-ACP in the cytosol. stearate-[acyl-carrier-protein] ligase (EC 6.2.1.20), no gene assigned.

enterobacterial common antigen biosynthesis
- UDP-N-acetylglucosamine + Undecaprenylphosphate → UMP + Undecaprenyl diphospho N-acetyl-glucosamine in the cytosol. UDP-N-acetyl-D-glucosamine:undecaprenyl-phosphate N-acetyl-D-glucosamine phosphotransferase (EC 2.7.8.33), no gene assigned.